Cardiolipin Biosynthesis CL(16:1(9Z)/18:0/22:5(7Z,10Z,13Z,16Z,19Z)/18:0) (SMP0027631, PW028508)

Organism: Homo sapiens
Category: Metabolite Pathway / Metabolic

Description:
Cardiolipin (CL) is an important component of the inner mitochondrial membrane where it constitutes about 20% of the total lipid composition. It is essential for the optimal function of numerous enzymes that are involved in mitochondrial energy metabolism. (Wikipedia) Cardiolipin biosynthesis occurs mainly in the mitochondria, but there also exists an alternative synthesis route for CDP-diacylglycerol that takes place in the endoplasmic reticulum. This second route may supplement this pathway. All membrane-localized enzymes are coloured dark green in the image. First, dihydroxyacetone phosphate (or glycerone phosphate) from glycolysis is used by the cytosolic enzyme glycerol-3-phosphate dehydrogenase [NAD(+)] to synthesize sn-glycerol 3-phosphate. Second, the mitochondrial outer membrane enzyme glycerol-3-phosphate acyltransferase esterifies an acyl-group to the sn-1 position of sn-glycerol 3-phosphate to form 1-acyl-sn-glycerol 3-phosphate (lysophosphatidic acid or LPA). Third, the enzyme 1-acyl-sn-glycerol-3-phosphate acyltransferase converts LPA into phosphatidic acid (PA or 1,2-diacyl-sn-glycerol 3-phosphate) by esterifying an acyl-group to the sn-2 position of the glycerol backbone. PA is then transferred to the inner mitochondrial membrane to continue cardiolipin synthesis. Fourth, magnesium-dependent phosphatidate cytidylyltransferase catalyzes the conversion of PA into CDP-diacylglycerol. Fifth, CDP-diacylglycerol--glycerol-3-phosphate 3-phosphatidyltransferase synthesizes phosphatidylglycerophosphate (PGP). Sixth, phosphatidylglycerophosphatase and protein-tyrosine phosphatase dephosphorylates PGP to form phosphatidylglycerol (PG). Last, cardiolipin synthase catalyzes the synthesis of cardiolipin by transferring a phosphatidyl group from a second CDP-diacylglycerol to PG. It requires a divalent metal cation cofactor.

Reactions and transport:
1. NADH + Dihydroxyacetone phosphate + Hydrogen Ion => NAD + Glycerol 3-phosphate; catalysed by Glycerol-3-phosphate dehydrogenase [NAD(+)], cytoplasmic (GPD1)
2. Palmitoleyl-CoA + Glycerol 3-phosphate => Coenzyme A + LPA(16:1(9Z)/0:0); catalysed by Glycerol-3-phosphate acyltransferase 1, mitochondrial (GPAM)
3. Stearoyl-CoA + LPA(16:1(9Z)/0:0) => Coenzyme A + PA(16:1(9Z)/18:0); catalysed by 1-acyl-sn-glycerol-3-phosphate acyltransferase epsilon (AGPAT5)
4. PA(16:1(9Z)/18:0) + Cytidine triphosphate => Pyrophosphate + CDP-DG(16:1(9Z)/18:0); catalysed by Phosphatidate cytidylyltransferase 2 (CDS2); EC 2.7.7.41
5. CDP-DG(16:1(9Z)/18:0) + Glycerol 3-phosphate => PGP(16:1(9Z)/18:0) + Cytidine monophosphate; catalysed by CDP-diacylglycerol--glycerol-3-phosphate 3-phosphatidyltransferase, mitochondrial (PGS1); EC 2.7.8.5
6. PGP(16:1(9Z)/18:0) + Water => PG(16:1(9Z)/18:0) + Phosphate; catalysed by Phosphatidylglycerophosphatase and protein-tyrosine phosphatase 1 (PTPMT1)
7. CDP-DG(22:5(7Z,10Z,13Z,16Z,19Z)/18:0) + PG(16:1(9Z)/18:0) => Cytidine monophosphate + CL(16:1(9Z)/18:0/22:5(7Z,10Z,13Z,16Z,19Z)/18:0); catalysed by Cardiolipin synthase (CRLS1)

Linked pathways:
Glycolysis via Dihydroxyacetone phosphate

Proteins:
Phosphatidate cytidylyltransferase 2 (CDS2, O95674); Cardiolipin synthase (CRLS1, Q9UJA2); CDP-diacylglycerol--glycerol-3-phosphate 3-phosphatidyltransferase, mitochondrial (PGS1, Q32NB8); Glycerol-3-phosphate acyltransferase 1, mitochondrial (GPAM, Q9HCL2); Glycerol-3-phosphate dehydrogenase [NAD(+)], cytoplasmic (GPD1, P21695); Phosphatidylglycerophosphatase and protein-tyrosine phosphatase 1 (PTPMT1, Q8WUK0); 1-acyl-sn-glycerol-3-phosphate acyltransferase epsilon (AGPAT5, Q9NUQ2)

Metabolites:
CDP-DG(16:1(9Z)/18:0); CDP-DG(22:5(7Z,10Z,13Z,16Z,19Z)/18:0); CL(16:1(9Z)/18:0/22:5(7Z,10Z,13Z,16Z,19Z)/18:0); Coenzyme A; Cytidine monophosphate; Cytidine triphosphate; Dihydroxyacetone phosphate; Glycerol 3-phosphate; Hydrogen Ion; LPA(16:1(9Z)/0:0); NAD; NADH; PA(16:1(9Z)/18:0); PG(16:1(9Z)/18:0); PGP(16:1(9Z)/18:0); Palmitoleyl-CoA; Phosphate; Pyrophosphate; Stearoyl-CoA; Water

References:
PMID 16678169, PMID 21173190, PMID 22409430, PMID 18238778, PMID 16460752, PMID 24549054, PMID 7772607, PMID 14702039, PMID 17974005